Pseudomonas_aeruginosa_PAO1_SEED_model (yw595/SEED): Thiamine metabolism
Organism: Pseudomonas aeruginosa PAO1
5 reactions and 4 genes.
The model file names no subsystems; reactions are grouped by the subsystem or pathway that their identifiers have in BiGG, VMH, KEGG or MetaCyc, so a group may be only a fragment of its pathway.

reaction | equation | compartment | EC | gene rule | PMID
rxn02484: ATP:4-amino-5-hydroxymethyl-2-methylpyrimidine 5-phosphotransferase | ATP + Toxopyrimidine <-> ADP + 4-Amino-5-phosphomethyl-2-methylpyrimidine | cytosol | 2.7.1.49 | thiD | -
rxn03108: ATP:4-amino-2-methyl-5-phosphomethylpyrimidine phosphotransferase | ATP + 4-Amino-5-phosphomethyl-2-methylpyrimidine <-> ADP + 4-Amino-2-methyl-5-diphosphomethylpyrimidine | cytosol | 2.7.4.7 | thiD | -
rxn02305: 2-Methyl-4-amino-5-hydroxymethylpyrimidine-diphosphate:4-methyl-5- | H+ + 4-Methyl-5--2-phosphoethyl-thiazole + 4-Amino-2-methyl-5-diphosphomethylpyrimidine <-> PPi + Thiamine phosphate | cytosol | 2.5.1.3 | PA4400,PA3976 | -
rxn01538: ATP:thiamine phosphotransferase | ATP + Thiamin <-> ADP + Thiamine phosphate | cytosol | 2.7.1.89 | rbsK | -
rxn00438: ATP:thiamin-phosphate phosphotransferase | ATP + Thiamine phosphate <-> ADP + TPP | cytosol | 2.7.4.16 | thiL | -